Selenocompound metabolism in Chryseobacterium indologenes
Subsystem of 253.52 (emmamglass/ProbioticsAndWomensHealth), a genome-scale metabolic model of Chryseobacterium indologenes. It holds 8 reactions and 31 genes.
The model file names no subsystems; reactions are grouped by the subsystem or pathway that their identifiers have in BiGG, VMH, KEGG or MetaCyc, so a group may be only a fragment of its pathway.
The model names genes by KEGG entries, such as ran:Riean_0106. These are probably homologs, not this organism's own genes.

1. Hydrogen selenide:NADP+ oxidoreductase (rxn32752_c), EC 1.8.1.-, 1.8.1.9
   Selenite + 3 NADPH + 4 H+ <=> Selenide + 3 H2O + 3 NADP  (cytosol)
   Genes: ran:Riean_0106 or cio:CEQ15_12445 or elm:ELI_0642 or arl:AFL94_09300 or emt:CPZ25_015905 or git:C6V83_10585 or cio:CEQ15_03440 or mauu:NCTC10437_03774 or rta:Rta_13470 or msal:DSM43276_02439 or cio:CEQ15_22920 or mhib:MHIB_16910 or carh:EGY05_06520 or mcht:MCHIJ_41150

2. Selenide,Water Dikinase (rxn27531_c), EC 2.7.9.3
   H2O + ATP + Selenide <=> Selenophosphate + Phosphate + AMP + H+  (cytosol)
   Genes: metu:GNH96_04815

3. methaneselenol:NADP+ oxidoreductase (rxn16213_c), EC 1.8.1.9
   Methylselenic acid + 2 NADPH + 3 H+ <=> Methaneselenol + 2 H2O + 2 NADP  (cytosol)
   Genes: ran:Riean_0106 or cio:CEQ15_12445 or elm:ELI_0642 or arl:AFL94_09300 or emt:CPZ25_015905 or git:C6V83_10585 or cio:CEQ15_03440 or mauu:NCTC10437_03774 or rta:Rta_13470 or msal:DSM43276_02439 or cio:CEQ15_22920 or mhib:MHIB_16910 or carh:EGY05_06520 or mcht:MCHIJ_41150

4. Se-methyl-L-selenocysteine methaneselenol-lyase (deaminating; pyruvate-forming) (rxn16207_c), EC 4.4.1.16
   H2O + Se-Methylselenocysteine <=> NH3 + Pyruvate + Methaneselenol  (cytosol)
   Genes: cio:CEQ15_12940

5. Selenocystathionine L-homocysteine-lyase (deaminating) (rxn03379_c), EC 4.4.1.8
   H2O + Selenocystathionine <=> NH3 + Pyruvate + Selenohomocysteine  (cytosol)
   Genes: fbr:FBFL15_1297 or cio:CEQ15_10605

6. 5-methyltetrahydropteroyltri-L-glutamate:L-selenohomocysteine Se-methyltransferase (rxn16206_c), EC 2.1.1.13, 2.1.1.14
   5-Methyltetrahydropteroyltri-L-glutamate + Selenohomocysteine <=> Selenomethionine + Tetrahydropteroyltri-L-glutamate  (cytosol)
   Genes: cio:CEQ15_08015 or cio:CEQ15_20760 or daa:AKL17_2636 or cio:CEQ15_20750

7. Selenomethionine methanethiol-lyase (deaminating) (rxn03263_c), EC 4.4.1.1, 4.4.1.11
   Selenomethionine + H2O <=> Methaneselenol + NH3 + 2-Oxobutyrate  (cytosol)
   Genes: cio:CEQ15_12940 or cio:CEQ15_01655

8. ATP:selenate adenylyltransferase (rxn23129_c), EC 2.7.7.4
   Selenate + ATP <=> PPi + Adenylylselenate  (cytosol)
   Genes: rpe:RPE_1761 or rhz:RHPLAN_51790 or bsym:CIT39_26695 or xau:Xaut_1400 or cio:CEQ15_06970 or cio:CEQ15_06975 or pcay:FRD00_13355 or fer:FNB15_04195